1338_or_mb1_mdr_rdr_dp_mb2_lib_bz_fix (JorgeAEP/JorgeEspejel_MasterThesis): Purine and Pyrimidine Biosynthesis
Organism: an organism or community that the file does not name
27 reactions and 29 genes.
The model file names no subsystems; reactions are grouped by the subsystem or pathway that their identifiers have in BiGG, VMH, KEGG or MetaCyc, so a group may be only a fragment of its pathway.

reaction | equation | compartment | EC | gene rule | PMID
ADSS: Adenylosuccinate synthase | L-Aspartate + GTP + IMP -> N6-(1,2-Dicarboxyethyl)-AMP + GDP + 2 H+ + Phosphate | cytosol | 6.3.4.4 | JHFHOD_03928 | -
ADSL1r: Adenylsuccinate lyase | N6-(1,2-Dicarboxyethyl)-AMP <-> AMP + Fumarate | cytosol | 4.3.2.2 | JHFHOD_05874 | -
ADSL2r: Adenylosuccinate lyase | (S)-2-[5-Amino-1-(5-phospho-D-ribosyl)imidazole-4-carboxamido]succinate <-> 5-Amino-1-(5-Phospho-D-ribosyl)imidazole-4-carboxamide + Fumarate | cytosol | 4.3.2.2 | JHFHOD_05874 | -
AICART: Phosphoribosylaminoimidazolecarboxamide formyltransferase | 10-Formyltetrahydrofolate + 5-Amino-1-(5-Phospho-D-ribosyl)imidazole-4-carboxamide <-> 5-Formamido-1-(5-phospho-D-ribosyl)imidazole-4-carboxamide + 5,6,7,8-Tetrahydrofolate | cytosol | 2.1.2.3 | JHFHOD_02799 | -
IMPC: IMP cyclohydrolase | H2O + IMP <-> 5-Formamido-1-(5-phospho-D-ribosyl)imidazole-4-carboxamide | cytosol | 2.1.2.3, 3.5.4.10 | JHFHOD_02799 | -
GARFT: Phosphoribosylglycinamide formyltransferase | 10-Formyltetrahydrofolate + N1-(5-Phospho-D-ribosyl)glycinamide <-> N2-Formyl-N1-(5-phospho-D-ribosyl)glycinamide + H+ + 5,6,7,8-Tetrahydrofolate | cytosol | 2.1.2.2 | JHFHOD_03145 | -
PRFGS: Phosphoribosylformylglycinamidine synthase | ATP + N2-Formyl-N1-(5-phospho-D-ribosyl)glycinamide + L-Glutamine + H2O -> ADP + 2-(Formamido)-N1-(5-phospho-D-ribosyl)acetamidine + L-Glutamate + 2 H+ + Phosphate | cytosol | 6.3.5.3 | JHFHOD_03937 or (JHFHOD_02085 and JHFHOD_03937 and JHFHOD_04032) | -
PRAIS: Phosphoribosylaminoimidazole synthase | ATP + 2-(Formamido)-N1-(5-phospho-D-ribosyl)acetamidine -> ADP + 5-amino-1-(5-phospho-D-ribosyl)imidazole + H+ + Phosphate | cytosol | 6.3.3.1 | JHFHOD_04441 | -
DHORDfum: Fumarate dependent DHORD | (S)-Dihydroorotate + Fumarate -> Orotate + Succinate | cytosol | 1.3.98.1 | JHFHOD_03712 | -
ORPT: Orotate phosphoribosyltransferase | Orotate + 5-Phospho-alpha-D-ribose 1-diphosphate -> Orotidine 5'-phosphate + Diphosphate | cytosol | 2.4.2.10 | JHFHOD_04748 | -
OMPDC: Orotidine-5'-phosphate decarboxylase | H+ + Orotidine 5'-phosphate -> CO2 + UMP | cytosol | 4.1.1.23 | JHFHOD_04496 | -
ASPCT: Aspartate carbamoyltransferase | L-Aspartate + Carbamoyl phosphate -> N-Carbamoyl-L-aspartate + H+ + Phosphate | cytosol | 2.1.3.2 | JHFHOD_00550 or JHFHOD_02801 | -
DHORTS: Dihydroorotase | (S)-Dihydroorotate + H2O <-> N-Carbamoyl-L-aspartate + H+ | cytosol | 3.5.2.3 | JHFHOD_00412 or JHFHOD_01581 or JHFHOD_03885 | -
CTPS2: CTP synthase (glutamine) | ATP + L-Glutamine + H2O + UTP -> ADP + CTP + L-Glutamate + 2 H+ + Phosphate | cytosol | 6.3.4.2 | JHFHOD_04358 | -
DHORD2: Dihydoorotic acid dehydrogenase (quinone8) | (S)-Dihydroorotate + Ubiquinone-8 -> Orotate + Ubiquinol-8 | cytosol | - | JHFHOD_03712 | -
DHORD5: Dihydroorotic acid (menaquinone-8) | (S)-Dihydroorotate + Menaquinone 8 -> Menaquinol 8 + Orotate | cytosol | - | JHFHOD_03712 | -
DHORDi: Dihydoorotic acid dehydrogenase  irreversible | (S)-Dihydroorotate + O2 -> Hydrogen peroxide + Orotate | cytosol | 1.3.99.11 | JHFHOD_03712 | -
GLUPRT: Glutamine phosphoribosyldiphosphate amidotransferase | L-Glutamine + H2O + 5-Phospho-alpha-D-ribose 1-diphosphate -> L-Glutamate + Diphosphate + 5-Phospho-beta-D-ribosylamine | cytosol | 2.4.2.14 | JHFHOD_03049 | -
PRAGSr: Phosphoribosylglycinamide synthase | ATP + Glycine + 5-Phospho-beta-D-ribosylamine <-> ADP + N1-(5-Phospho-D-ribosyl)glycinamide + H+ + Phosphate | cytosol | 6.3.4.13 | JHFHOD_03422 | -
GART: GAR transformylase-T | ATP + Formate + N1-(5-Phospho-D-ribosyl)glycinamide -> ADP + N2-Formyl-N1-(5-phospho-D-ribosyl)glycinamide + H+ + Phosphate | cytosol | 2.1.2.- | JHFHOD_03145 | -
IMPD: IMP dehydrogenase | H2O + IMP + NAD+ -> H+ + NADH + Xanthosine 5'-phosphate | cytosol | 1.1.1.205 | JHFHOD_03366 or JHFHOD_03862 or JHFHOD_04024 | -
GMPS: GMP synthase | ATP + Ammonium + Xanthosine 5'-phosphate -> AMP + GMP + 2 H+ + Diphosphate | cytosol | 6.3.5.2 | JHFHOD_04151 | -
GK2: Guanylate kinase  GMPdATP | DATP + GMP <-> DADP + GDP | cytosol | 2.7.4.8 | JHFHOD_02732 | -
GMPS2: GMP synthase | ATP + L-Glutamine + H2O + Xanthosine 5'-phosphate -> AMP + L-Glutamate + GMP + 2 H+ + Diphosphate | cytosol | 6.3.5.2 | JHFHOD_04151 | -
PRASCSi: Phosphoribosylaminoimidazolesuccinocarboxamide synthase | 5-amino-1-(5-phospho-D-ribosyl)imidazole-4-carboxylate + L-Aspartate + ATP -> (S)-2-[5-Amino-1-(5-phospho-D-ribosyl)imidazole-4-carboxamido]succinate + ADP + H+ + Phosphate | cytosol | 6.3.2.6 | JHFHOD_00561 | -
PSURIK: Pseudouridine kinase | ATP + Pseudouridine -> ADP + H+ + Pseudouridine 5 phosphate | cytosol | - | - | -
YUMPS: YUMP synthetase | Alpha-D-Ribose 5-phosphate + Uracil <-> H2O + Pseudouridine 5 phosphate | cytosol | - | JHFHOD_02075 or JHFHOD_02335 or (JHFHOD_01846 and JHFHOD_02555) | -